One subsystem of 1227363.6 (emmamglass/ProbioticsAndWomensHealth), a genome-scale metabolic model of Ligilactobacillus saerimneri 30a: 8 reactions and 9 genes.
The model file names no subsystems; reactions are grouped by the subsystem or pathway that their identifiers have in BiGG, VMH, KEGG or MetaCyc, so a group may be only a fragment of its pathway.
The model names genes by KEGG entries, such as gah:GAH_01892. These are probably homologs, not this organism's own genes.

- 7,8-didemethyl-8-hydroxy-5-deazariboflavin + lactyl-(2)-diphospho-(5')-guanosine → 10-[(2S,3S,4R)-5-{[(1S)-1-carboxylatoethyl phosphonato]oxy}-2,3,4-trihydroxypentyl]-8-hydroxy- 2,4-dioxo-2H,3H,4H,10H-pyrimido[4,5-b]quinolin-3-ide + H+ + GMP in the cytosol. (2S)-Lactyl-2-Diphospho-5'-Guanosine:7,8-Didemethyl-8-Hydroxy-5-Deazariboflavin Lactylphosphotransferase (EC 2.7.8.28), encoded by gah:GAH_01892.
- 10-[(2S,3S,4R)-5-{[(1S)-1-carboxylatoethyl phosphonato]oxy}-2,3,4-trihydroxypentyl]-8-hydroxy- 2,4-dioxo-2H,3H,4H,10H-pyrimido[4,5-b]quinolin-3-ide + L-Glutamate + GTP → Coenzyme F420-1 + Phosphate + GDP + H+ in the cytosol. L-glutamate:coenzyme F420-0 ligase (GDP-forming) (EC 6.3.2.31), encoded by mter:4434518_02998.
- Coenzyme F420-1 + L-Glutamate + GTP → Phosphate + GDP + H+ + Coenzyme F420 in the cytosol. L-glutamate:coenzyme F420-1 ligase (GDP-forming) (EC 6.3.2.34), encoded by mter:4434518_02998.
- Reduced coenzyme F420 + 5,10-Methylenetetrahydromethanopterin ⇌ Coenzyme F420 + 5-Methyl-H4MPT + H+ in the cytosol. 5,10-Methylenetetrahydromethanopterin:coenzyme-F420 oxidoreductase (EC 1.5.98.2, 1.5.99.11), encoded by mfs:MFS40622_0752.
- H4MPT + L-Serine ⇌ H2O + Glycine + 5,10-Methylenetetrahydromethanopterin in the cytosol. 5,10-methylenetetrahydromethanopterin:glycine hydroxymethyltransferase (EC 2.1.2.-, 2.1.2.1), encoded by emt:CPZ25_004365 or lac:LBA0261.
- Glycerone-phosphate + Glyceraldehyde3-phosphate ⇌ D-fructose-1,6-bisphosphate in the cytosol. Fructose-Bisphosphate Aldolase, Putative (EC 4.1.2.13), encoded by lsl:LSL_0406 or lkl:DKL58_06285.
- D-fructose-1,6-bisphosphate + H2O ⇌ Phosphate + D-fructose-6-phosphate in the cytosol. Fructose-1,6-Bisphosphatase, Putative / D-Fructose-1,6-Bisphosphate 1-Phosphohydrolase, Putative / Fbpase, Putative (EC 3.1.3.11), encoded by lsl:LSL_1903.
- ATP + D-fructose-6-phosphate ⇌ ADP + H+ + D-fructose-1,6-bisphosphate in the cytosol. Phosphofructokinase (EC 2.7.1.11), encoded by lrm:LRC_08160.

Subsystem: Methane metabolism